One subsystem of filtered-Reactions.tbl (DriesClose/Validation-PaRMMoSaHN), a genome-scale metabolic model of an organism or community that the file does not name: 5 reactions and 8 genes.

- 2-Oxoglutarate + L-Tryptophan <-> L-Glutamate + Indolepyruvate in the cytosol. L-Tryptophan:2-oxoglutarate aminotransferase (EC 2.6.1.1, 2.6.1.57, 2.6.1.27), encoded by HFBJIN_09260 or HFBJIN_21080 or HFBJIN_22180.
- 2-Oxoglutarate + 5-Hydroxy-L-tryptophan <-> L-Glutamate + 5-Hydroxyindolepyruvate in the cytosol. 5-Hydroxy-L-tryptophan:2-oxoglutarate aminotransferase (EC 2.6.1.1, 2.6.1.57, 2.6.1.27), encoded by HFBJIN_09260 or HFBJIN_21080 or HFBJIN_22180.
- ETF-Reduced + (E)-Cinnamate -> H+ + ETF-Oxidized + Phenylpropanoate in the cytosol. 3-(aryl)acrylate reductase (EC 1.3.8.15), encoded by HFBJIN_01725 or HFBJIN_10560 or HFBJIN_14920 or HFBJIN_23090 or HFBJIN_26130.
- ETF-Reduced + (2E)-3-(1H-indol-3-yl)prop-2-enoate -> H+ + ETF-Oxidized + 3-(1H-indol-3-yl)propanoate in the cytosol. 3-(aryl)acrylate reductase (EC 1.3.8.15), encoded by HFBJIN_01725 or HFBJIN_10560 or HFBJIN_14920 or HFBJIN_23090 or HFBJIN_26130.
- ETF-Reduced + 4-Coumarate -> H+ + ETF-Oxidized + Phloretate in the cytosol. 3-(aryl)acrylate reductase (EC 1.3.8.15), encoded by HFBJIN_01725 or HFBJIN_10560 or HFBJIN_14920 or HFBJIN_23090 or HFBJIN_26130.

Genes: HFBJIN_09260, HFBJIN_21080, HFBJIN_22180, HFBJIN_01725, HFBJIN_10560, HFBJIN_14920, HFBJIN_23090, HFBJIN_26130

Subsystem: PWY-8017-2